Pentose and glucuronate interconversions in Escherichia coli 042
Subsystem of Escherichia coli 042 (maitevs/proyecto_redes), a genome-scale metabolic model of Escherichia coli 042. It holds 15 reactions and 18 genes.
The model file names no subsystems; reactions are grouped by the subsystem or pathway that their identifiers have in BiGG, VMH, KEGG or MetaCyc, so a group may be only a fragment of its pathway.

reaction | equation | compartment | EC | gene rule | PMID
3-Dehydro-L-gulonate:NAD+ 2-oxidoreductase | 3-dehydro-L-gulonate + NADP+ <-> (4R,5S)-4,5,6-trihydroxy-2,3-dioxohexanoate + H+ + NADPH | cytosol | - | EC042_RS20650 or EC042_RS20650 | -
L-ribulose-5-phosphate 3-epimerase | L-Ribulose 5-phosphate <-> L-Xylulose 5-phosphate | cytosol | - | 216592.3.3788_38.peg | -
Rhamnulokinase | ATP-energy + L-xylulose <-> ADP + H+ + L-Xylulose 1-phosphate | cytosol | - | EC042_RS22810 or WP_000144086.1 | -
UDPglucoseNAD+ oxidoreductase | H2O + 2 NAD+ + UDPglucose <-> 3 H+ + 2 NADH + UDP-D-glucuronate | cytosol | - | EC042_RS12170 or WP_000704865.1 | -
ATP:D-ribulose-5-phosphate 1-phosphotransferase | ATP-energy + D-ribulose 5-phosphate(2-) <-> ADP + H+ + D-Ribulose 1,5-bisphosphate | cytosol | - | WP_001274675.1 or EC042_RS26100 | -
ATP:D-arabinose 5-phosphotransferase | D-Arabinose + ATP-energy <-> ADP + D-Arabinose 5-phosphate + H+ | cytosol | - | EC042_RS21525 | -
D ribose aldose ketose isomerase | D-ribose <-> D-ribulose | cytosol | - | EC042_RS07305 | -
D-Galactono-1,4-lactone hydroxyacylhydrolase | Gamma-D-galactonolactone + H2O <-> D-Galactonate + H+ | cytosol | - | WP_000635534.1 | -
L-Galactono-1,4-lactone:oxygen 3-oxidoreductase | L-Galactono-1,4-lactone + O2 <-> L-ascorbate + Hydrogen peroxide + H+ | cytosol | - | WP_000853963.1 | -
ATP:D-galacturonate 1-phosphotransferase | ATP-energy + D-Galacturonate <-> ADP + D-Galacturonate 1-phosphate + H+ | cytosol | - | WP_001295424.1 | -
2-deoxy-D-gluconate 3-dehydrogenase | 2-Dehydro-3-deoxy-D-gluconate + NAD+ <-> 2,5-Diketo-3-deoxy-D-gluconate + H+ + NADH | cytosol | - | WP_000603518.1 or EC042_RS16240 | -
2-deoxy-D-gluconate 3-dehydrogenase | 2-Deoxy-D-gluconate + NAD+ <-> 3-Dehydro-2-deoxy-D-gluconate + H+ + NADH | cytosol | - | EC042_RS16240 or WP_000603518.1 | -
UDP-glucose 4,6-hydro-lyase (UDP-4-dehydro-6-deoxy-D-glucose-forming) | UDPglucose <-> H2O + UDP-4-dehydro-6-deoxy-D-glucose | cytosol | - | EC042_RS25760 or WP_000438591.1 | -
2-dehydro-3-deoxy-D-pentonate aldolase | 2-Dehydro-3-deoxy-L-pentonate <-> Glycolaldehyde + Pyruvate | cytosol | - | WP_001198726.1 | -
2-Dehydro-3-deoxy-D-fuconate glycolaldehyde | 2-Dehydro-3-deoxy-D-fuconate <-> (R)-lactaldehyde + Pyruvate | cytosol | - | WP_001198726.1 | -

Genes: EC042_RS20650, 216592.3.3788_38.peg, EC042_RS22810, WP_000144086.1, EC042_RS12170, WP_000704865.1, WP_001274675.1, EC042_RS26100, EC042_RS21525, EC042_RS07305, WP_000635534.1, WP_000853963.1, WP_001295424.1, WP_000603518.1, EC042_RS16240, EC042_RS25760, WP_000438591.1, WP_001198726.1